Pathway: Benzoate degradation - Paenibacillus sp. CAA11
KEGG pathway pacl00362
Organism: Paenibacillus sp. CAA11 (Prokaryotes > Bacteria > Bacilli > Paenibacillus)
Projected from a reference pathway through KEGG orthologs, so not all of it need apply to this organism.
Only part of this genome's gene assignments is listed here.
Class: Metabolism > Xenobiotics biodegradation and metabolism

Reactions:
- 4-Hydroxy-2-oxopentanoate => Acetaldehyde + Pyruvate. Acetaldehyde + Pyruvate <=> 4-Hydroxy-2-oxopentanoate (R00750, EC 4.1.3.39). Catalysed by 4-hydroxy 2-oxovalerate aldolase: DCC85_06655.
- Acetoacetyl-CoA => Acetyl-CoA. 2 Acetyl-CoA <=> CoA + Acetoacetyl-CoA (R00238, EC 2.3.1.9). Catalysed by acetyl-CoA C-acetyltransferase: DCC85_15270.
